A KEGG organism pathway
Organism: Geobacillus sp. 12AMOR1 (Prokaryotes > Bacteria > Bacilli > Geobacillus)
The steps and any description are KEGG's general ones. This genome's genes are matched to them by orthology.

Reaction sequence 1
Step 1: UMP <=> UDP. ATP + UMP <=> ADP + UDP (R00158, EC 2.7.4.22). Catalysed by uridylate kinase: pyrH (GARCT_01259).
Step 2: UDP <=> UTP. ATP + UDP <=> ADP + UTP (R00156, EC 2.7.4.6). Catalysed by nucleoside-diphosphate kinase: ndk (GARCT_02186).
Step 3: UTP => CTP. ATP + UTP + Ammonia <=> ADP + Orthophosphate + CTP (R00571, EC 6.3.4.2). Catalysed by CTP synthase: pyrG (GARCT_03373). Alternatively: ATP + UTP + L-Glutamine + H2O <=> ADP + Orthophosphate + CTP + L-Glutamate (R00573, EC 6.3.4.2). Catalysed by CTP synthase: pyrG.
Step 4: CTP <=> CDP. ATP + CDP <=> ADP + CTP (R00570, EC 2.7.4.6). Catalysed by nucleoside-diphosphate kinase: ndk.

Reaction sequence 2
Step 1: ADP => dADP. dADP + Thioredoxin disulfide + H2O <=> Thioredoxin + ADP (R02017, EC 1.17.4.1). Catalysed by ribonucleoside-diphosphate reductase alpha chain: nrdE (GARCT_00925), nrdZ (GARCT_02399); ribonucleoside-diphosphate reductase beta chain: nrdB (GARCT_00926).
Step 2: dADP => dATP. ATP + dADP <=> ADP + dATP (R01137, EC 2.7.4.6). Catalysed by nucleoside-diphosphate kinase: ndk.
Step 3: New starting compound: GDP => dGDP. dGDP + Thioredoxin disulfide + H2O <=> GDP + Thioredoxin (R02019, EC 1.17.4.1). Catalysed by ribonucleoside-diphosphate reductase alpha chain: nrdE, nrdZ; ribonucleoside-diphosphate reductase beta chain: nrdB.
Step 4: dGDP => dGTP. ATP + dGDP <=> ADP + dGTP (R01857, EC 2.7.4.6). Catalysed by nucleoside-diphosphate kinase: ndk.
Step 5: New starting compound: CDP => dCDP. dCDP + Thioredoxin disulfide + H2O <=> Thioredoxin + CDP (R02024, EC 1.17.4.1). Catalysed by ribonucleoside-diphosphate reductase alpha chain: nrdE, nrdZ; ribonucleoside-diphosphate reductase beta chain: nrdB.
Step 6: dCDP <=> dCTP. ATP + dCDP <=> ADP + dCTP (R02326, EC 2.7.4.6). Catalysed by nucleoside-diphosphate kinase: ndk.
Step 7: New starting compound: UDP => dUDP. dUDP + Thioredoxin disulfide + H2O <=> Thioredoxin + UDP (R02018, EC 1.17.4.1). Catalysed by ribonucleoside-diphosphate reductase alpha chain: nrdE, nrdZ; ribonucleoside-diphosphate reductase beta chain: nrdB.
Step 8: dUDP <=> dUTP. ATP + dUDP <=> ADP + dUTP (R02331, EC 2.7.4.6). Catalysed by nucleoside-diphosphate kinase: ndk.

Reaction sequence 3
Step 1: L-Glutamine => Carbamoyl phosphate. 2 ATP + L-Glutamine + HCO3- + H2O <=> 2 ADP + Orthophosphate + L-Glutamate + Carbamoyl phosphate (R00575, EC 6.3.5.5). Catalysed by carbamoyl-phosphate synthase large subunit: carB_1 (GARCT_00768), carB_2 (GARCT_01164), GARCT_03171; carbamoyl-phosphate synthase small subunit: carA_1 (GARCT_00767), carA_2 (GARCT_01163).
Step 2: Carbamoyl phosphate => N-Carbamoyl-L-aspartate. Carbamoyl phosphate + L-Aspartate <=> Orthophosphate + N-Carbamoyl-L-aspartate (R01397, EC 2.1.3.2). Catalysed by aspartate carbamoyltransferase catalytic subunit: pyrB (GARCT_01161).
Step 3: N-Carbamoyl-L-aspartate <=> (S)-Dihydroorotate. (S)-Dihydroorotate + H2O <=> N-Carbamoyl-L-aspartate (R01993, EC 3.5.2.3). Catalysed by dihydroorotase: pyrC (GARCT_01162).
Step 4: (S)-Dihydroorotate <=> Orotate. (S)-Dihydroorotate + NAD+ <=> Orotate + H+ + NADH (R01869, EC 1.3.1.14). Catalysed by dihydroorotate dehydrogenase electron transfer subunit: pyrK (GARCT_01165); dihydroorotate dehydrogenase (NAD+) catalytic subunit: pyrD (GARCT_01166).
Step 5: Orotate + 5-Phospho-alpha-D-ribose 1-diphosphate <=> Orotidine 5'-phosphate. Orotidine 5'-phosphate + Diphosphate <=> Orotate + 5-Phospho-alpha-D-ribose 1-diphosphate (R01870, EC 2.4.2.10). Catalysed by orotate phosphoribosyltransferase: pyrE (GARCT_01168).
Step 6: Orotidine 5'-phosphate => UMP. Orotidine 5'-phosphate <=> UMP + CO2 (R00965, EC 4.1.1.23). Catalysed by orotidine-5'-phosphate decarboxylase: pyrF (GARCT_01167).

Reaction sequence 4 (genes listed for only part of it)
Step 1: UDP => dUDP. Reaction R02018 (nrdE, nrdZ, nrdB), as in step 7 of reaction sequence 2.
Step 2: dUDP <=> dUTP. Reaction R02331 (ndk), as in step 8 of reaction sequence 2.
Step 3: dUTP => dUMP. Reaction R02100. No gene is listed for this step.
Step 4: dUMP => dTMP. dUMP + 5,10-Methylenetetrahydrofolate <=> Dihydrofolate + dTMP (R02101, EC 2.1.1.45). Catalysed by thymidylate synthase: thyA_1 (GARCT_01796), thyA_2 (GARCT_02561).
Step 5: dTMP => dTDP. ATP + dTMP <=> ADP + dTDP (R02094, EC 2.7.4.9). Catalysed by dTMP kinase: tmk (GARCT_00033).
Step 6: dTDP <=> dTTP. ATP + dTDP <=> ADP + dTTP (R02093, EC 2.7.4.6). Catalysed by nucleoside-diphosphate kinase: ndk.

Further reactions
3-Ureidopropionate => beta-Alanine. 3-Ureidopropionate + H2O <=> beta-Alanine + CO2 + Ammonia (R00905, EC 3.5.1.6). Catalysed by beta-ureidopropionase / N-carbamoyl-L-amino-acid hydrolase: amaB (GARCT_01730), hyuC (GARCT_02052).
(R)-3-Ureidoisobutyrate => (R)-3-Amino-2-methylpropanoate. (R)-3-Ureidoisobutyrate + H2O <=> (R)-3-Amino-2-methylpropanoate + CO2 + Ammonia (R04666, EC 3.5.1.6). Catalysed by beta-ureidopropionase / N-carbamoyl-L-amino-acid hydrolase: amaB, hyuC.
Uracil => UMP. UMP + Diphosphate <=> Uracil + 5-Phospho-alpha-D-ribose 1-diphosphate (R00966, EC 2.4.2.9). Catalysed by uracil phosphoribosyltransferase: upp (GARCT_03351); pyrimidine operon attenuation protein / uracil phosphoribosyltransferase: pyrR (GARCT_01159).
Uridine => UMP. ATP + Uridine <=> ADP + UMP (R00964, EC 2.7.1.48). Catalysed by uridine kinase: udk (GARCT_02602).
Uracil <=> Pseudouridine 5'-phosphate. Uracil + D-Ribose 5-phosphate <=> Pseudouridine 5'-phosphate + H2O (R01055, EC 4.2.1.70). Catalysed by pseudouridylate synthase: psuG (GARCT_01384).
Uridine => UMP. UTP + Uridine <=> UDP + UMP (R00967). Catalysed by uridine kinase: udk.
Uridine => UMP. GTP + Uridine <=> GDP + UMP (R00968, EC 2.7.1.48). Catalysed by uridine kinase: udk.
Uridine => UMP. ITP + Uridine <=> IDP + UMP (R00970). Catalysed by uridine kinase: udk.
Uridine <=> Uracil. Uridine + Orthophosphate <=> Uracil + alpha-D-Ribose 1-phosphate (R01876, EC 2.4.2.2). Catalysed by pyrimidine-nucleoside phosphorylase: pdp (GARCT_02288).
Uridine => UMP. dGTP + Uridine <=> dGDP + UMP (R01880). Catalysed by uridine kinase: udk.
Uridine => UMP. dTTP + Uridine <=> dTDP + UMP (R02097). Catalysed by uridine kinase: udk.
Uridine => UMP. dCTP + Uridine <=> dCDP + UMP (R02327). Catalysed by uridine kinase: udk.
Uridine => UMP. dUTP + Uridine <=> dUDP + UMP (R02332). Catalysed by uridine kinase: udk.
dUMP => dUDP. ATP + dUMP <=> ADP + dUDP (R02098, EC 2.7.4.9). Catalysed by dTMP kinase: tmk.
Deoxyuridine => dUMP. ATP + Deoxyuridine <=> ADP + dUMP (R02099, EC 2.7.1.21). Catalysed by thymidine kinase: tdk (GARCT_03364).
Deoxyuridine <=> Uracil. Deoxyuridine + Orthophosphate <=> Uracil + 2-Deoxy-D-ribose 1-phosphate (R02484, EC 2.4.2.2). Catalysed by pyrimidine-nucleoside phosphorylase: pdp.
Thymidine => dTMP. ATP + Thymidine <=> ADP + dTMP (R01567, EC 2.7.1.21). Catalysed by thymidine kinase: tdk.
Thymidine <=> Thymine + 2-Deoxy-D-ribose 1-phosphate. Thymidine + Orthophosphate <=> Thymine + 2-Deoxy-D-ribose 1-phosphate (R01570, EC 2.4.2.2). Catalysed by pyrimidine-nucleoside phosphorylase: pdp.
dTTP => dTMP. dTTP + H2O <=> dTMP + Diphosphate (R11323, EC 3.6.1.-). Catalysed by nucleoside triphosphate pyrophosphatase: maf (GARCT_02669).
UTP => UMP. UTP + H2O <=> UMP + Diphosphate (R00662, EC 3.6.1.-). Catalysed by nucleoside triphosphate pyrophosphatase: maf.
CTP => CMP. CTP + H2O <=> CMP + Diphosphate (R00515, EC 3.6.1.-). Catalysed by nucleoside triphosphate pyrophosphatase: maf.
Cytosine <=> Cytidine. Cytidine + Orthophosphate <=> Cytosine + alpha-D-Ribose 1-phosphate (R02296, EC 2.4.2.2). Catalysed by pyrimidine-nucleoside phosphorylase: pdp.
Cytidine => CMP. ATP + Cytidine <=> ADP + CMP (R00513, EC 2.7.1.48). Catalysed by uridine kinase: udk.
Cytidine => CMP. UTP + Cytidine <=> UDP + CMP (R00516). Catalysed by uridine kinase: udk.
CMP <=> CDP. ATP + CMP <=> ADP + CDP (R00512, EC 2.7.4.25). Catalysed by CMP/dCMP kinase: cmk (GARCT_02204).
dCMP => dUMP. dCMP + H2O <=> dUMP + Ammonia (R01663, EC 3.5.4.12). Catalysed by dCMP deaminase: GARCT_02498.
dCMP <=> dCDP. ATP + dCMP <=> ADP + dCDP (R01665, EC 2.7.4.25). Catalysed by CMP/dCMP kinase: cmk.
2'-Deoxy-5-hydroxymethylcytidine-5'-diphosphate => 2'-Deoxy-5-hydroxymethylcytidine-5'-triphosphate. 2'-Deoxy-5-hydroxymethylcytidine-5'-diphosphate + ATP <=> 2'-Deoxy-5-hydroxymethylcytidine-5'-triphosphate + ADP (R00139, EC 2.7.4.6). Catalysed by nucleoside-diphosphate kinase: ndk.
Deoxycytidine => Deoxyuridine. Deoxycytidine + H2O <=> Deoxyuridine + Ammonia (R02485, EC 3.5.4.5). Catalysed by cytidine deaminase: cdd (GARCT_02471).
Cytidine => CMP. GTP + Cytidine <=> GDP + CMP (R00517, EC 2.7.1.48). Catalysed by uridine kinase: udk.
Cytidine => CMP. dATP + Cytidine <=> dADP + CMP (R01548). Catalysed by uridine kinase: udk.
Cytidine => Uridine. Cytidine + H2O <=> Uridine + Ammonia (R01878, EC 3.5.4.5). Catalysed by cytidine deaminase: cdd.
Cytidine => CMP. dGTP + Cytidine <=> dGDP + CMP (R02091). Catalysed by uridine kinase: udk.
Cytidine => CMP. dCTP + Cytidine <=> dCDP + CMP (R02371). Catalysed by uridine kinase: udk.
Cytidine => CMP. dUTP + Cytidine <=> dUDP + CMP (R02372). Catalysed by uridine kinase: udk.
2',3'-Cyclic UMP => 3'-UMP. 2',3'-Cyclic UMP + H2O <=> 3'-UMP (R03538, EC 3.1.4.16). Catalysed by 2',3'-cyclic-nucleotide 2'-phosphodiesterase: GARCT_01306.
2',3'-Cyclic CMP => 3'-CMP. 2',3'-Cyclic CMP + H2O <=> 3'-CMP (R03929, EC 3.1.4.16). Catalysed by 2',3'-cyclic-nucleotide 2'-phosphodiesterase: GARCT_01306.

Name of this pathway: Pyrimidine metabolism - Geobacillus sp. 12AMOR1
KEGG pathway gea00240
Class: Metabolism > Nucleotide metabolism

Modules complete in this genome
Pyrimidine ribonucleotide biosynthesis, UMP => UDP/UTP,CDP/CTP (M00052)
Deoxyribonucleotide biosynthesis, ADP/GDP/CDP/UDP => dATP/dGTP/dCTP/dUTP (M00053)
